MegaModel for ASV00899;seqs=17749;samples=236 from 1 members (ModelSEED/MicrobiomeNotebooks): Glycolysis / Gluconeogenesis
Organism: an organism or community that the file does not name
19 reactions and 17 genes.
The model file names no subsystems; reactions are grouped by the subsystem or pathway that their identifiers have in BiGG, VMH, KEGG or MetaCyc, so a group may be only a fragment of its pathway.

reaction | equation | compartment | EC | gene rule | PMID
ENO: Enolase | D-Glycerate 2-phosphate <-> H2O + Phosphoenolpyruvate | cytosol | 4.2.1.11 | g.209880.CDS.1287 | -
PYK: Pyruvate Kinase | ADP + H+ + Phosphoenolpyruvate -> ATP + Pyruvate | cytosol | 2.7.1.40 | - | -
LDH_L: L-Lactate Dehydrogenase | L-lactate + NAD+ <-> H+ + NADH + Pyruvate | cytosol | 1.1.1.27 | g.209880.CDS.250 or g.209880.CDS.250 | -
PPS: phosphoenolpyruvate synthase | ATP + H2O + Pyruvate -> AMP + 2 H+ + Phosphoenolpyruvate + phosphate | cytosol | 2.7.9.2 | g.209880.CDS.900 | -
G6PI3: beta-D-Glucose 6-phosphate ketol-isomerase | beta-D-glucose 6-phosphate <-> D-Fructose 6-phosphate | cytosol | 5.3.1.9 | g.209880.CDS.593 | -
PFK: Phosphofructokinase | ATP + D-Fructose 6-phosphate -> ADP + D-Fructose 1,6-bisphosphate + H+ | cytosol | 2.7.1.11 | g.209880.CDS.1003 | -
FBA: Fructose-Bisphosphate Aldolase | D-Fructose 1,6-bisphosphate <-> Dihydroxyacetone phosphate + Glyceraldehyde 3-phosphate | cytosol | 4.1.2.13 | g.209880.CDS.1338 | -
TPI: Triose-Phosphate Isomerase | Dihydroxyacetone phosphate <-> Glyceraldehyde 3-phosphate | cytosol | 5.3.1.1 | g.209880.CDS.1045 | -
GAPD: Glyceraldehyde-3-Phosphate Dehydrogenase | Glyceraldehyde 3-phosphate + NAD+ + phosphate <-> 3-Phospho-D-glyceroyl phosphate + H+ + NADH | cytosol | 1.2.1.12, 1.2.1.59 | g.209880.CDS.1366 | -
DPGM: Diphosphoglyceromutase | 3-Phospho-D-glyceroyl phosphate <-> 2,3-bisphosphonato-D-glycerate(5-) + H+ | cytosol | 5.4.2.4 | g.209880.CDS.928 or g.209880.CDS.1309 | -
PGK: Phosphoglycerate Kinase | 3-Phospho-D-glycerate + ATP <-> 3-Phospho-D-glyceroyl phosphate + ADP | cytosol | 2.7.2.3 | g.209880.CDS.991 | -
FBP: Fructose-Bisphosphatase | D-Fructose 1,6-bisphosphate + H2O -> D-Fructose 6-phosphate + phosphate | cytosol | 3.1.3.11 | g.209880.CDS.239 | -
PGI: Glucose-6-Phosphate Isomerase | D-Glucose 6-phosphate <-> D-Fructose 6-phosphate | cytosol | 5.3.1.9 | g.209880.CDS.593 | -
GCCc: glycine-cleavage complex | Dihydrolipolprotein + NAD+ -> Lipoylprotein + H+ + NADH | cytosol | 1.8.1.4 | g.209880.CDS.962 | -
HEX1: Hexokinase (D-Glucose:ATP) | ATP + D-glucose -> ADP + D-Glucose 6-phosphate + H+ | cytosol | 2.7.1.1, 2.7.1.2 | - | -
PDHc: pyruvate dehydrogenase (dihydrolipoamide dehydrogenase) | dihydrolipoamide + NAD+ -> lipoamide + H+ + NADH | cytosol | 1.8.1.4 | g.209880.CDS.962 | -
PEPCK: Phosphoenolpyruvate Carboxykinase (GTP) | GTP + Oxaloacetate -> CO2 + GDP + Phosphoenolpyruvate | cytosol | 4.1.1.32 | g.209880.CDS.772 or g.209880.CDS.1181 | -
PGM: Phosphoglycerate Mutase | D-Glycerate 2-phosphate <-> 3-Phospho-D-glycerate | cytosol | 5.4.2.1, 5.4.2.11, 5.4.2.12 | g.209880.CDS.299 | -
r0392: D-Glyceraldehyde:NAD+ Oxidoreductase Ec:1.2.1.3 | D-Glyceraldehyde + H2O + NAD+ <-> D-glycerate + 2 H+ + NADH | cytosol | 1.2.1.3 | g.209880.CDS.1314 | -